Cardiolipin Biosynthesis CL(18:2(9Z,12Z)/20:4(5Z,8Z,11Z,14Z)/16:1(9Z)/18:1(9Z)) (SMP0249921, PW251686)

Organism: Homo sapiens
Category: Metabolic

Reactions among these elements:
1. Dihydroxyacetone phosphate + NADH => Glycerol 3-phosphate + NAD; catalyst: Glycerol-3-phosphate dehydrogenase [NAD(+)], cytoplasmic (GPD1)
2. Linoleoyl-CoA + Glycerol 3-phosphate => Coenzyme A + LysoPA(18:2(9Z,12Z)/0:0); catalyst: Glycerol-3-phosphate acyltransferase (GPAM), glycerol-3-phosphate acyltransferase
3. LysoPA(18:2(9Z,12Z)/0:0) + Arachidonyl-CoA => PA(18:2(9Z,12Z)/20:4(5Z,8Z,11Z,14Z)) + Coenzyme A; catalyst: 1-Acyl-sn-glycerol-3-phosphate acyltransferase epsilon (AGPAT5)
4. Cytidine triphosphate + PA(18:2(9Z,12Z)/20:4(5Z,8Z,11Z,14Z)) => Pyrophosphate + CDP-DG(18:2(9Z,12Z)/20:4(5Z,8Z,11Z,14Z)); catalyst: Phosphatidate cytidylyltransferase 2 (CDS2)
5. CDP-DG(18:2(9Z,12Z)/20:4(5Z,8Z,11Z,14Z)) + Glycerol 3-phosphate => PGP(18:2(9Z,12Z)/20:4(5Z,8Z,11Z,14Z)) + Cytidine monophosphate; catalyst: CDP-diacylglycerol--glycerol-3-phosphate 3-phosphatidyltransferase, mitochondrial (PGS1)

Proteins:
Glycerol-3-phosphate dehydrogenase [NAD(+)], cytoplasmic (GPD1, P21695); 1-Acyl-sn-glycerol-3-phosphate acyltransferase epsilon (AGPAT5, Q9NUQ2); Phosphatidate cytidylyltransferase 2 (CDS2, O95674); CDP-diacylglycerol--glycerol-3-phosphate 3-phosphatidyltransferase, mitochondrial (PGS1, Q32NB8); Phosphatidylglycerophosphatase and protein-tyrosine phosphatase 1 (PTPMT1, Q8WUK0); Cardiolipin synthase (CRLS1, Q9UJA2); Glycerol-3-phosphate acyltransferase

Genes in the diagram:
GPAM

Metabolites:
Arachidonyl-CoA; CDP-DG(16:1(9Z)/18:1(9Z)); CDP-DG(18:2(9Z,12Z)/20:4(5Z,8Z,11Z,14Z)); Coenzyme A; Cytidine monophosphate; Cytidine triphosphate; Dihydroxyacetone phosphate; Glycerol 3-phosphate; Hydrogen Ion; Linoleoyl-CoA; LysoPA(18:2(9Z,12Z)/0:0); NAD; NADH; PA(18:2(9Z,12Z)/20:4(5Z,8Z,11Z,14Z)); PG(16:0/16:0); PGP(18:2(9Z,12Z)/20:4(5Z,8Z,11Z,14Z)); Phosphate; Pyrophosphate; Water

Description:
Cardiolipin (CL) is an important component of the inner mitochondrial membrane where it constitutes about 20% of the total lipid composition. It is essential for the optimal function of numerous enzymes that are involved in mitochondrial energy metabolism (Wikipedia). Cardiolipin biosynthesis occurs mainly in the mitochondria, but there also exists an alternative synthesis route for CDP-diacylglycerol that takes place in the endoplasmic reticulum. This second route may supplement this pathway. All membrane-localized enzymes are coloured dark green in the image. First, dihydroxyacetone phosphate (or glycerone phosphate) from glycolysis is used by the cytosolic enzyme glycerol-3-phosphate dehydrogenase [NAD(+)] to synthesize sn-glycerol 3-phosphate. Second, the mitochondrial outer membrane enzyme glycerol-3-phosphate acyltransferase esterifies an acyl-group to the sn-1 position of sn-glycerol 3-phosphate to form 1-acyl-sn-glycerol 3-phosphate (lysophosphatidic acid or LPA). Third, the enzyme 1-acyl-sn-glycerol-3-phosphate acyltransferase converts LPA into phosphatidic acid (PA or 1,2-diacyl-sn-glycerol 3-phosphate) by esterifying an acyl-group to the sn-2 position of the glycerol backbone. PA is then transferred to the inner mitochondrial membrane to continue cardiolipin synthesis. Fourth, magnesium-dependent phosphatidate cytidylyltransferase catalyzes the conversion of PA into CDP-diacylglycerol. Fifth, CDP-diacylglycerol--glycerol-3-phosphate 3-phosphatidyltransferase synthesizes phosphatidylglycerophosphate (PGP). Sixth, phosphatidylglycerophosphatase and protein-tyrosine phosphatase dephosphorylates PGP to form phosphatidylglycerol (PG). Last, cardiolipin synthase catalyzes the synthesis of cardiolipin by transferring a phosphatidyl group from a second CDP-diacylglycerol to PG. It requires a divalent metal cation cofactor.

References:
PMID 16678169, PMID 21173190, PMID 22409430, PMID 16460752, PMID 24549054, PMID 7772607, PMID 14702039, PMID 17974005